Vitamin B6 metabolism in Gardnerella vaginalis
Subsystem of 2702.525 (emmamglass/bacterialvaginosis_interactions), a genome-scale metabolic model of Gardnerella vaginalis. It holds 3 reactions and 2 genes.
The model file names no subsystems; reactions are grouped by the subsystem or pathway that their identifiers have in BiGG, VMH, KEGG or MetaCyc, so a group may be only a fragment of its pathway.
The model names genes by KEGG entries, such as gvg:HMPREF0421_20336. These are probably homologs, not this organism's own genes.

reaction | equation | compartment | EC | gene rule | PMID
rxn38275_c: PYRIDOXINE-4-DEHYDROGENASE-RXN | Pyridoxol + NADP ⇌ Pyridoxal + NADPH + H+ | cytosol | 1.1.1.65 | gvg:HMPREF0421_20336 | -
rxn00124_c: ATP:pyridoxal 5'-phosphotransferase | ATP + Pyridoxal ⇌ Pyridoxal phosphate + ADP + H+ | cytosol | 2.7.1.35 | - | -
rxn03446_c: O-Phospho-4-hydroxy-L-threonine phospho-lyase (adding water) | 4-(Phosphonooxy)-threonine + H2O → 4-Hydroxy-L-threonine + Phosphate | cytosol | 4.2.3.1 | gvh:HMPREF9231_0704 | -

Genes: gvg:HMPREF0421_20336, gvh:HMPREF9231_0704